Transport in an organism or community that the file does not name (part 2 of 2)
Subsystem of pairedModel_AS40_Kbase.sbml_C1R06_Kbase (ashi198/FBA_analysis), a genome-scale metabolic model of an organism or community that the file does not name. It holds 238 reactions.
The model file names no subsystems; reactions are grouped by the subsystem or pathway that their identifiers have in BiGG, VMH, KEGG or MetaCyc, so a group may be only a fragment of its pathway.

reaction | equation | compartment | EC | gene rule | PMID
C1R06_Kbase.sbml_R_rxn05202_c0: TRANS RXN 206ce | H plus [extracellular space] + XAN [extracellular space] <=> H plus [cytosol_0] + XAN [cytosol_0] | several | - | - | -
C1R06_Kbase.sbml_R_rxn05682_c0: allantoin transport in via proton symport | H plus [extracellular space] + Allantoin [extracellular space] <=> H plus [cytosol_0] + Allantoin [cytosol_0] | several | - | - | -
C1R06_Kbase.sbml_R_rxn05494_c0: D alanine transport via proton symport | H plus [extracellular space] + D Alanine [extracellular space] <=> H plus [cytosol_0] + D Alanine [cytosol_0] | several | - | - | -
C1R06_Kbase.sbml_R_rxn05527_c0: TRANS RXN 199ce | H plus [extracellular space] + Cytosine [extracellular space] <=> H plus [cytosol_0] + Cytosine [cytosol_0] | several | - | - | -
C1R06_Kbase.sbml_R_rxn09657_c0: Thiamine transporter | H plus [extracellular space] + Thiamin [extracellular space] <=> H plus [cytosol_0] + Thiamin [cytosol_0] | several | - | - | -
C1R06_Kbase.sbml_R_rxn05484_c0: acetoacetate transport via proton symport | H plus [extracellular space] + Acetoacetate [extracellular space] <=> H plus [cytosol_0] + Acetoacetate [cytosol_0] | several | - | - | -
C1R06_Kbase.sbml_R_rxn05683_c0: Butyrate transport via proton symport reversible | H plus [extracellular space] + Butyrate [extracellular space] <=> H plus [cytosol_0] + Butyrate [cytosol_0] | several | - | - | -
C1R06_Kbase.sbml_R_rxn05312_c0: Inorganic phosphate transporter | H plus [cytosol_0] + Phosphate [cytosol_0] => H plus [extracellular space] + Phosphate [extracellular space] | several | - | - | -
C1R06_Kbase.sbml_R_rxn05315_c0: ZN2t4 | H plus [extracellular space] + K plus [extracellular space] + Zn2 plus [cytosol_0] <=> H plus [cytosol_0] + K plus [cytosol_0] + Zn2 plus [extracellular space] | several | - | - | -
C1R06_Kbase.sbml_R_rxn05150_c0: zinc transport via ABC system | ATP [cytosol_0] + H2O [cytosol_0] + Zn2 plus [extracellular space] => H plus [cytosol_0] + ADP [cytosol_0] + Phosphate [cytosol_0] + Zn2 plus [cytosol_0] | several | - | - | -
C1R06_Kbase.sbml_R_rxn05204_c0: TRANS RXNBWI 115572cemaizeexpGUANOSINE | H plus [extracellular space] + Guanosine [extracellular space] <=> H plus [cytosol_0] + Guanosine [cytosol_0] | several | - | - | -
C1R06_Kbase.sbml_R_rxn05493_c0: Transport of a ketoglutarate extracellular | H plus [extracellular space] + 2 Oxoglutarate [extracellular space] <=> H plus [cytosol_0] + 2 Oxoglutarate [cytosol_0] | several | - | - | -
C1R06_Kbase.sbml_R_rxn05517_c0: cadminum transport out via antiport | H plus [extracellular space] + Cd2 plus [cytosol_0] + K plus [extracellular space] <=> H plus [cytosol_0] + Cd2 plus [extracellular space] + K plus [cytosol_0] | several | - | - | -
C1R06_Kbase.sbml_R_rxn05297_c0: TRANS RXNBWI 115637cemaizeexpGLT | H plus [extracellular space] + L Glutamate [extracellular space] <=> H plus [cytosol_0] + L Glutamate [cytosol_0] | several | - | - | -
C1R06_Kbase.sbml_R_rxn05298_c0: Na plus glutamate symport | Na plus [extracellular space] + L Glutamate [extracellular space] <=> L Glutamate [cytosol_0] + Na plus [cytosol_0] | several | - | - | -
C1R06_Kbase.sbml_R_rxn05207_c0: Na plus malate symporter | Na plus [extracellular space] + L Malate [extracellular space] <=> L Malate [cytosol_0] + Na plus [cytosol_0] | several | - | - | -
C1R06_Kbase.sbml_R_rxn05605_c0: Maltose permease MAL31 | H plus [extracellular space] + L Malate [extracellular space] <=> H plus [cytosol_0] + L Malate [cytosol_0] | several | - | - | -
C1R06_Kbase.sbml_R_rxn05651_c0: sulfate transport in via proton symport | H plus [extracellular space] + Sulfate [extracellular space] <=> H plus [cytosol_0] + Sulfate [cytosol_0] | several | - | - | -
C1R06_Kbase.sbml_R_rxn08213_c0: TRANS RXN 99cp | H plus [extracellular space] + Choline [extracellular space] <=> H plus [cytosol_0] + Choline [cytosol_0] | several | - | - | -
C1R06_Kbase.sbml_R_rxn05197_c0: Uracil permease | H plus [extracellular space] + Uracil [extracellular space] <=> H plus [cytosol_0] + Uracil [cytosol_0] | several | - | - | -
C1R06_Kbase.sbml_R_rxn05305_c0: L lysine transport out via proton antiport reversible | H plus [extracellular space] + L Lysine [cytosol_0] <=> H plus [cytosol_0] + L Lysine [extracellular space] | several | - | - | -
C1R06_Kbase.sbml_R_rxn05151_c0: ATP phosphohydrolase polar amino acid importing | ATP [cytosol_0] + H2O [cytosol_0] + L Lysine [extracellular space] => H plus [cytosol_0] + ADP [cytosol_0] + Phosphate [cytosol_0] + L Lysine [cytosol_0] | several | - | - | -
C1R06_Kbase.sbml_R_rxn05491_c0: TRANS RXN 198ce | H plus [extracellular space] + Adenine [extracellular space] <=> H plus [cytosol_0] + Adenine [cytosol_0] | several | - | - | -
C1R06_Kbase.sbml_R_rxn46534_c0: Li plus proton antiport | 2 H plus [extracellular space] + Li plus [cytosol_0] <=> 2 H plus [cytosol_0] + Li plus [extracellular space] | several | - | - | -
C1R06_Kbase.sbml_R_rxn05663_c0: TRANS RXNBWI 115637cemaizeexpTRP | H plus [extracellular space] + L Tryptophan [extracellular space] <=> H plus [cytosol_0] + L Tryptophan [cytosol_0] | several | - | - | -
C1R06_Kbase.sbml_R_rxn05301_c0: TRANS RXNBWI 115637cemaizeexpTYR | H plus [extracellular space] + L Tyrosine [extracellular space] <=> H plus [cytosol_0] + L Tyrosine [cytosol_0] | several | - | - | -
C1R06_Kbase.sbml_R_rxn05299_c0: TRANS RXNBWI 115637cemaizeexpHIS | H plus [extracellular space] + L Histidine [extracellular space] <=> H plus [cytosol_0] + L Histidine [cytosol_0] | several | - | - | -
C1R06_Kbase.sbml_R_rxn05508_c0: TRANS RXNBWI 115637cemaizeexpASN | H plus [extracellular space] + L Asparagine [extracellular space] <=> H plus [cytosol_0] + L Asparagine [cytosol_0] | several | - | - | -
C1R06_Kbase.sbml_R_rxn05243_c0: TRANS RXNBWI 115637cemaizeexpLEU | H plus [extracellular space] + L Leucine [extracellular space] <=> H plus [cytosol_0] + L Leucine [cytosol_0] | several | - | - | -
C1R06_Kbase.sbml_R_rxn05306_c0: TRANS RXNBWI 115637cemaizeexpPHE | H plus [extracellular space] + L Phenylalanine [extracellular space] <=> H plus [cytosol_0] + L Phenylalanine [cytosol_0] | several | - | - | -
C1R06_Kbase.sbml_R_rxn05308_c0: Pantothenate reversible transport via proton symport | H plus [extracellular space] + PAN [extracellular space] <=> H plus [cytosol_0] + PAN [cytosol_0] | several | - | - | -
C1R06_Kbase.sbml_R_rxn05307_c0: TRANS RXNBWI 115637cemaizeexpSER | H plus [extracellular space] + L Serine [extracellular space] <=> H plus [cytosol_0] + L Serine [cytosol_0] | several | - | - | -
C1R06_Kbase.sbml_R_rxn05300_c0: TRANS RXNBWI 115637cemaizeexpTHR | H plus [extracellular space] + L Threonine [extracellular space] <=> H plus [cytosol_0] + L Threonine [cytosol_0] | several | - | - | -
C1R06_Kbase.sbml_R_rxn09690_c0: TRANS RXNBWI 115637cemaizeexpCYS | H plus [extracellular space] + L Cysteine [extracellular space] <=> H plus [cytosol_0] + L Cysteine [cytosol_0] | several | - | - | -
C1R06_Kbase.sbml_R_rxn05687_c0: Transport of putrescine extracellular | H plus [extracellular space] + Putrescine [extracellular space] <=> H plus [cytosol_0] + Putrescine [cytosol_0] | several | - | - | -
C1R06_Kbase.sbml_R_rxn05303_c0: TRANS RXNBWI 115637cemaizeexpARG | H plus [extracellular space] + L Arginine [extracellular space] <=> H plus [cytosol_0] + L Arginine [cytosol_0] | several | - | - | -
C1R06_Kbase.sbml_R_rxn08153_c0: arginineornithine antiporter periplasm | Ornithine [cytosol_0] + L Arginine [extracellular space] <=> Ornithine [extracellular space] + L Arginine [cytosol_0] | several | - | - | -
C1R06_Kbase.sbml_R_rxn05156_c0: ornithine transport via ABC system | ATP [cytosol_0] + H2O [cytosol_0] + Ornithine [extracellular space] => H plus [cytosol_0] + ADP [cytosol_0] + Phosphate [cytosol_0] + Ornithine [cytosol_0] | several | - | - | -
C1R06_Kbase.sbml_R_rxn09678_c0: TRANS RXNBWI 115637cemaizeexpGLN | H plus [extracellular space] + L Glutamine [extracellular space] <=> H plus [cytosol_0] + L Glutamine [cytosol_0] | several | - | - | -
C1R06_Kbase.sbml_R_rxn05669_c0: TRANS RXNBWI 115637cemaizeexpVAL | H plus [extracellular space] + L Valine [extracellular space] <=> H plus [cytosol_0] + L Valine [cytosol_0] | several | - | - | -
C1R06_Kbase.sbml_R_rxn05645_c0: riboflavin transport in via proton symport | H plus [extracellular space] + Riboflavin [extracellular space] <=> H plus [cytosol_0] + Riboflavin [cytosol_0] | several | - | - | -
C1R06_Kbase.sbml_R_rxn09672_c0: TRANS RXNBWI 115637cemaizeexpMET | H plus [extracellular space] + L Methionine [extracellular space] <=> H plus [cytosol_0] + L Methionine [cytosol_0] | several | - | - | -
C1R06_Kbase.sbml_R_rxn05244_c0: TRANS RXNBWI 115637cemaizeexpILE | H plus [extracellular space] + L Isoleucine [extracellular space] <=> H plus [cytosol_0] + L Isoleucine [cytosol_0] | several | - | - | -
C1R06_Kbase.sbml_R_rxn05582_c0: TRANS RXNBWI 115637cemaizeexpGLY | H plus [extracellular space] + Glycine [extracellular space] <=> H plus [cytosol_0] + Glycine [cytosol_0] | several | - | - | -
C1R06_Kbase.sbml_R_rxn09693_c0: Biotin uptake | H plus [extracellular space] + BIOT [extracellular space] <=> H plus [cytosol_0] + BIOT [cytosol_0] | several | - | - | -
C1R06_Kbase.sbml_R_rxn09696_c0: S adenosylmethionine permease SAM3 | H plus [extracellular space] + S Adenosyl L methionine [extracellular space] <=> H plus [cytosol_0] + S Adenosyl L methionine [cytosol_0] | several | - | - | -
C1R06_Kbase.sbml_R_rxn05652_c0: spermidine transport in via proton antiport | H plus [extracellular space] + Spermidine [cytosol_0] <=> H plus [cytosol_0] + Spermidine [extracellular space] | several | - | - | -
C1R06_Kbase.sbml_R_rxn05255_c0: folate transport via proton simport | H plus [extracellular space] + Folate [extracellular space] <=> H plus [cytosol_0] + Folate [cytosol_0] | several | - | - | -
C1R06_Kbase.sbml_R_rxn05175_c0: spermidine transport via ABC system | ATP [cytosol_0] + H2O [cytosol_0] + Spermidine [extracellular space] => H plus [cytosol_0] + ADP [cytosol_0] + Phosphate [cytosol_0] + Spermidine [cytosol_0] | several | - | - | -
C1R06_Kbase.sbml_R_rxn05618_c0: manganese transport in via proton symport | H plus [extracellular space] + Mn2 plus [extracellular space] => H plus [cytosol_0] + Mn2 plus [cytosol_0] | several | - | - | -
C1R06_Kbase.sbml_R_rxn05226_c0: D glucose transport via PEP Pyr PTS | Phosphoenolpyruvate [cytosol_0] + D Glucose [extracellular space] => Pyruvate [cytosol_0] + D glucose 6 phosphate [cytosol_0] | several | - | - | -
C1R06_Kbase.sbml_R_rxn05647_c0: salicin transport via PEP Pyr PTS | Phosphoenolpyruvate [cytosol_0] + Salicin [extracellular space] <=> Pyruvate [cytosol_0] + Salicin 6P [cytosol_0] | several | - | - | -
C1R06_Kbase.sbml_R_rxn05569_c0: D glucosamine transport via PEP Pyr PTS | Phosphoenolpyruvate [cytosol_0] + GLUM [extracellular space] <=> Pyruvate [cytosol_0] + D Glucosamine phosphate [cytosol_0] | several | - | - | -
C1R06_Kbase.sbml_R_rxn05560_c0: D fructose transport via PEP Pyr PTS | Phosphoenolpyruvate [cytosol_0] + D Fructose [extracellular space] <=> Pyruvate [cytosol_0] + D fructose 1 phosphate [cytosol_0] | several | - | - | -
C1R06_Kbase.sbml_R_rxn05617_c0: mannitol transport via PEP Pyr PTS | Phosphoenolpyruvate [cytosol_0] + D Mannitol [extracellular space] <=> Pyruvate [cytosol_0] + D mannitol 1 phosphate [cytosol_0] | several | - | - | -
C1R06_Kbase.sbml_R_rxn05607_c0: maltose transport via PEP Pyr PTS | Phosphoenolpyruvate [cytosol_0] + Maltose [extracellular space] <=> Pyruvate [cytosol_0] + maltose 6 phosphate [cytosol_0] | several | - | - | -
C1R06_Kbase.sbml_R_rxn05655_c0: sucrose transport via PEP Pyr PTS | Phosphoenolpyruvate [cytosol_0] + Sucrose [extracellular space] <=> Pyruvate [cytosol_0] + 6 Phosphosucrose [cytosol_0] | several | - | - | -
C1R06_Kbase.sbml_R_rxn05567_c0: Galactitol transport via PEP Pyr PTS | Phosphoenolpyruvate [cytosol_0] + Dulcose [extracellular space] <=> Pyruvate [cytosol_0] + Galactitol 1 phosphate [cytosol_0] | several | - | - | -
C1R06_Kbase.sbml_R_rxn05485_c0: N Acetyl D glucosamine transport via PEP Pyr PTS | Phosphoenolpyruvate [cytosol_0] + N Acetyl D glucosamine [extracellular space] <=> Pyruvate [cytosol_0] + N Acetyl D glucosamine 6 phosphate [cytosol_0] | several | - | - | -
C1R06_Kbase.sbml_R_rxn05501_c0: arbutin transport via PEP Pyr PTS | Phosphoenolpyruvate [cytosol_0] + Ursin [extracellular space] <=> Pyruvate [cytosol_0] + Arbutin 6P [cytosol_0] | several | - | - | -
C1R06_Kbase.sbml_R_rxn09242_c0: D sorbitol transport via PEP Pyr PTS periplasm | Phosphoenolpyruvate [cytosol_0] + Sorbitol [extracellular space] <=> Pyruvate [cytosol_0] + Sorbitol 6 phosphate [cytosol_0] | several | - | - | -
C1R06_Kbase.sbml_R_rxn05610_c0: D mannose transport via PEP Pyr PTS | Phosphoenolpyruvate [cytosol_0] + D Mannose [extracellular space] <=> Pyruvate [cytosol_0] + D mannose 6 phosphate [cytosol_0] | several | - | - | -
C1R06_Kbase.sbml_R_rxn02005_c0: trehalose transport via PEP Pyr PTS | Phosphoenolpyruvate [cytosol_0] + TRHL [extracellular space] <=> Pyruvate [cytosol_0] + Trehalose 6 phosphate [cytosol_0] | several | - | - | -
C1R06_Kbase.sbml_R_rxn05313_c0: phosphate transport inout via three Na plus symporter | 3 Na plus [extracellular space] + Phosphate [extracellular space] => Phosphate [cytosol_0] + 3 Na plus [cytosol_0] | several | - | - | -
C1R06_Kbase.sbml_R_rxn05468_c0: TRANS RXNAVI 26568ce | O2 [extracellular space] => O2 [cytosol_0] | several | - | - | -
C1R06_Kbase.sbml_R_rxn05467_c0: CO2 transporter via diffusion | CO2 [extracellular space] <=> CO2 [cytosol_0] | several | - | - | -
C1R06_Kbase.sbml_R_rxn10344_c0: Lead Pb plus 2 ABC transporter | ATP [cytosol_0] + H2O [cytosol_0] + Pb [cytosol_0] => H plus [cytosol_0] + ADP [cytosol_0] + Phosphate [cytosol_0] + Pb [extracellular space] | several | - | - | -
C1R06_Kbase.sbml_R_rxn05516_c0: Cadmium translocating P type ATPase | ATP [cytosol_0] + H2O [cytosol_0] + Cd2 plus [cytosol_0] => H plus [cytosol_0] + ADP [cytosol_0] + Phosphate [cytosol_0] + Cd2 plus [extracellular space] | several | - | - | -
C1R06_Kbase.sbml_R_rxn08192_c0: ABC 5 RXNcp | ATP [cytosol_0] + H2O [cytosol_0] + Cbl [extracellular space] => H plus [cytosol_0] + ADP [cytosol_0] + Phosphate [cytosol_0] + Cbl [cytosol_0] | several | - | - | -
C1R06_Kbase.sbml_R_rxn05158_c0: ATP phosphohydrolase glycerol 3 phosphate importing | ATP [cytosol_0] + H2O [cytosol_0] + Glycerol 3 phosphate [extracellular space] => H plus [cytosol_0] + ADP [cytosol_0] + Phosphate [cytosol_0] + Glycerol 3 phosphate [cytosol_0] | several | - | - | -
C1R06_Kbase.sbml_R_rxn05157_c0: Urea ABC transport | ATP [cytosol_0] + H2O [cytosol_0] + Urea [extracellular space] => H plus [cytosol_0] + ADP [cytosol_0] + Phosphate [cytosol_0] + Urea [cytosol_0] | several | - | - | -
C1R06_Kbase.sbml_R_rxn05161_c0: nonpolar amino acid transporting ATPase | ATP [cytosol_0] + H2O [cytosol_0] + L Leucine [extracellular space] => H plus [cytosol_0] + ADP [cytosol_0] + Phosphate [cytosol_0] + L Leucine [cytosol_0] | several | - | - | -
C1R06_Kbase.sbml_R_rxn05539_c0: oligopeptide transporting ATPase | ATP [cytosol_0] + H2O [cytosol_0] + Cys Gly [extracellular space] => H plus [cytosol_0] + ADP [cytosol_0] + Phosphate [cytosol_0] + Cys Gly [cytosol_0] | several | - | - | -
C1R06_Kbase.sbml_R_rxn05466_c0: TRANS RXN 173ce | NH3 [extracellular space] <=> NH3 [cytosol_0] | several | - | - | -
C1R06_Kbase.sbml_R_rxn05174_c0: nickel transport via ABC system | ATP [cytosol_0] + H2O [cytosol_0] + Ni2 plus [extracellular space] => H plus [cytosol_0] + ADP [cytosol_0] + Phosphate [cytosol_0] + Ni2 plus [cytosol_0] | several | - | - | -
C1R06_Kbase.sbml_R_rxn05585_c0: hexanesulfonate transport via ABC system | ATP [cytosol_0] + H2O [cytosol_0] + hexanesulfonate [extracellular space] => H plus [cytosol_0] + ADP [cytosol_0] + Phosphate [cytosol_0] + hexanesulfonate [cytosol_0] | several | - | - | -
C1R06_Kbase.sbml_R_rxn05292_c0: TRANS RXNBWI 115528ce | fe3 [extracellular space] => fe3 [cytosol_0] | several | - | - | -
C1R06_Kbase.sbml_R_rxn05164_c0: ATP phosphohydrolase polar amino acid importing | ATP [cytosol_0] + H2O [cytosol_0] + L Histidine [extracellular space] => H plus [cytosol_0] + ADP [cytosol_0] + Phosphate [cytosol_0] + L Histidine [cytosol_0] | several | - | - | -
C1R06_Kbase.sbml_R_rxn05552_c0: ethanesulfonate transport via ABC system | ATP [cytosol_0] + H2O [cytosol_0] + ethanesulfonate [extracellular space] => H plus [cytosol_0] + ADP [cytosol_0] + Phosphate [cytosol_0] + ethanesulfonate [cytosol_0] | several | - | - | -
C1R06_Kbase.sbml_R_rxn05172_c0: ATP phosphohydrolase taurine importing | ATP [cytosol_0] + H2O [cytosol_0] + Taurine [extracellular space] => H plus [cytosol_0] + ADP [cytosol_0] + Phosphate [cytosol_0] + Taurine [cytosol_0] | several | - | - | -
C1R06_Kbase.sbml_R_rxn05163_c0: putrescine transport via ABC system | ATP [cytosol_0] + H2O [cytosol_0] + Putrescine [extracellular space] => H plus [cytosol_0] + ADP [cytosol_0] + Phosphate [cytosol_0] + Putrescine [cytosol_0] | several | - | - | -
C1R06_Kbase.sbml_R_rxn05148_c0: Heme transport via ABC system | ATP [cytosol_0] + H2O [cytosol_0] + Heme [extracellular space] => H plus [cytosol_0] + ADP [cytosol_0] + Phosphate [cytosol_0] + Heme [cytosol_0] | several | - | - | -
C1R06_Kbase.sbml_R_rxn08475_c0: iron II transport via diffusion extracellular to periplasm | Fe2 plus [cytosol_0] <=> Fe2 plus [extracellular space] | several | - | - | -
C1R06_Kbase.sbml_R_rxn05170_c0: TRANS RXNAVI 26732cebrachyexpCPD 3609 | ATP [cytosol_0] + H2O [cytosol_0] + Maltose [extracellular space] => H plus [cytosol_0] + ADP [cytosol_0] + Phosphate [cytosol_0] + Maltose [cytosol_0] | several | - | - | -
C1R06_Kbase.sbml_R_rxn05594_c0: Isethionate transport via ABC system | ATP [cytosol_0] + H2O [cytosol_0] + Isethionate [extracellular space] => H plus [cytosol_0] + ADP [cytosol_0] + Phosphate [cytosol_0] + Isethionate [cytosol_0] | several | - | - | -
C1R06_Kbase.sbml_R_rxn05512_c0: butanesulfonate transport via ABC system | ATP [cytosol_0] + H2O [cytosol_0] + butanesulfonate [extracellular space] => H plus [cytosol_0] + ADP [cytosol_0] + Phosphate [cytosol_0] + butanesulfonate [cytosol_0] | several | - | - | -
C1R06_Kbase.sbml_R_rxn05181_c0: Glycine betaine transport via ABC system | ATP [cytosol_0] + H2O [cytosol_0] + BET [extracellular space] => H plus [cytosol_0] + ADP [cytosol_0] + Phosphate [cytosol_0] + BET [cytosol_0] | several | - | - | -
C1R06_Kbase.sbml_R_rxn05153_c0: sulfate transporting ATPase | ATP [cytosol_0] + H2O [cytosol_0] + Sulfate [extracellular space] => H plus [cytosol_0] + ADP [cytosol_0] + Phosphate [cytosol_0] + Sulfate [cytosol_0] | several | - | - | -
C1R06_Kbase.sbml_R_rxn05195_c0: ATP phosphohydrolase ferric ion transporting | ATP [cytosol_0] + H2O [cytosol_0] + fe3 [extracellular space] => H plus [cytosol_0] + ADP [cytosol_0] + Phosphate [cytosol_0] + fe3 [cytosol_0] | several | - | - | -
C1R06_Kbase.sbml_R_rxn05165_c0: nonpolar amino acid transporting ATPase | ATP [cytosol_0] + H2O [cytosol_0] + L Proline [extracellular space] => H plus [cytosol_0] + ADP [cytosol_0] + Phosphate [cytosol_0] + L Proline [cytosol_0] | several | - | - | -
C1R06_Kbase.sbml_R_rxn13892_c0: phosphonate transporting ATPase | ATP [cytosol_0] + H2O [cytosol_0] + Phosphonate [extracellular space] => H plus [cytosol_0] + ADP [cytosol_0] + Phosphate [cytosol_0] + Phosphonate [cytosol_0] | several | - | - | -
C1R06_Kbase.sbml_R_rxn08241_c0: cobalt Co plus 2 transport via diffusion extracellular to periplasm | Co2 plus [cytosol_0] <=> Co2 plus [extracellular space] | several | - | - | -
C1R06_Kbase.sbml_R_rxn08234_c0: chloride Cl 1 transport via diffusion extracellular to periplasm | Cl [cytosol_0] <=> Cl [extracellular space] | several | - | - | -
C1R06_Kbase.sbml_R_rxn08715_c0: Mercury Hg plus 2 ABC transporter periplasm | ATP [cytosol_0] + H2O [cytosol_0] + Hg2 plus [cytosol_0] => H plus [cytosol_0] + ADP [cytosol_0] + Phosphate [cytosol_0] + Hg2 plus [extracellular space] | several | - | - | -
C1R06_Kbase.sbml_R_rxn05599_c0: cysteate transport via ABC system | ATP [cytosol_0] + H2O [cytosol_0] + L Cysteate [extracellular space] => H plus [cytosol_0] + ADP [cytosol_0] + Phosphate [cytosol_0] + L Cysteate [cytosol_0] | several | - | - | -
C1R06_Kbase.sbml_R_rxn05620_c0: MOPS transport via ABC system | ATP [cytosol_0] + H2O [cytosol_0] + MOPS [extracellular space] => H plus [cytosol_0] + ADP [cytosol_0] + Phosphate [cytosol_0] + MOPS [cytosol_0] | several | - | - | -
C1R06_Kbase.sbml_R_rxn05656_c0: sulfoacetate transport via ABC system | ATP [cytosol_0] + H2O [cytosol_0] + Sulfoacetate [extracellular space] => H plus [cytosol_0] + ADP [cytosol_0] + Phosphate [cytosol_0] + Sulfoacetate [cytosol_0] | several | - | - | -
C1R06_Kbase.sbml_R_rxn05179_c0: nonpolar amino acid transporting ATPase | ATP [cytosol_0] + H2O [cytosol_0] + L Isoleucine [extracellular space] => H plus [cytosol_0] + ADP [cytosol_0] + Phosphate [cytosol_0] + L Isoleucine [cytosol_0] | several | - | - | -
C1R06_Kbase.sbml_R_rxn05187_c0: Vitamin ABC transport | ATP [cytosol_0] + H2O [cytosol_0] + Vitamin B12 [extracellular space] => H plus [cytosol_0] + ADP [cytosol_0] + Phosphate [cytosol_0] + Vitamin B12 [cytosol_0] | several | - | - | -
C1R06_Kbase.sbml_R_rxn05621_c0: methanesulfonate transport via ABC system | ATP [cytosol_0] + H2O [cytosol_0] + methanesulfonate [extracellular space] => H plus [cytosol_0] + ADP [cytosol_0] + Phosphate [cytosol_0] + methanesulfonate [cytosol_0] | several | - | - | -
C1R06_Kbase.sbml_R_rxn05168_c0: nonpolar amino acid transporting ATPase | ATP [cytosol_0] + H2O [cytosol_0] + L Valine [extracellular space] => H plus [cytosol_0] + ADP [cytosol_0] + Phosphate [cytosol_0] + L Valine [cytosol_0] | several | - | - | -
C1R06_Kbase.sbml_R_rxn10570_c0: Methanol diffusion | Methanol [extracellular space] <=> Methanol [cytosol_0] | several | - | - | -
C1R06_Kbase.sbml_R_rxn30453_c0: 2 Aminoethylphosphonate transport via ABC system | ATP [cytosol_0] + H2O [cytosol_0] + Ciliatine [extracellular space] => H plus [cytosol_0] + ADP [cytosol_0] + Phosphate [cytosol_0] + Ciliatine [cytosol_0] | several | - | - | -
C1R06_Kbase.sbml_R_rxn08070_c0: Adenosylcobalamin transport via ABC system periplasm | ATP [cytosol_0] + H2O [cytosol_0] + Calomide [extracellular space] => H plus [cytosol_0] + ADP [cytosol_0] + Phosphate [cytosol_0] + Calomide [cytosol_0] | several | - | - | -
C1R06_Kbase.sbml_R_rxn08098_c0: D alanyl D alanine DalaDala transport via ABC system periplasm | ATP [cytosol_0] + H2O [cytosol_0] + Ala [extracellular space] => H plus [cytosol_0] + ADP [cytosol_0] + Phosphate [cytosol_0] + Ala [cytosol_0] | several | - | - | -
C1R06_Kbase.sbml_R_rxn12666_c0: Pyridoxal transport | Pyridoxal [extracellular space] <=> Pyridoxal [cytosol_0] | several | - | - | -
C1R06_Kbase.sbml_R_rxn05310_c0: Nicotinate transport Plasma membrane | Niacin [extracellular space] <=> Niacin [cytosol_0] | several | - | - | -
C1R06_Kbase.sbml_R_rxn07917_c0: 1 2 diacylglycerol transport via flipping periplasm to cytoplasm n C18 0 | 1 2 Diacyl sn glycerol dioctadecanoyl [extracellular space] => 1 2 Diacyl sn glycerol dioctadecanoyl [cytosol_0] | several | - | - | -
AS40_Kbase.sbml_R_rxn05528_c0: Copper transporting ATPase | ATP [cytosol_0] + H2O [cytosol_0] + Cu2 plus [cytosol_0] => H plus [cytosol_0] + ADP [cytosol_0] + Phosphate [cytosol_0] + Cu2 plus [extracellular space] | several | - | - | -
AS40_Kbase.sbml_R_rxn10481_c0: Copper transport via ABC system | ATP [cytosol_0] + H2O [cytosol_0] + Cu2 plus [extracellular space] => H plus [cytosol_0] + ADP [cytosol_0] + Phosphate [cytosol_0] + Cu2 plus [cytosol_0] | several | - | - | -
AS40_Kbase.sbml_R_rxn08924_c0: Mg2 plus importing ATPase | ATP [cytosol_0] + H2O [cytosol_0] + Mg [extracellular space] => H plus [cytosol_0] + ADP [cytosol_0] + Phosphate [cytosol_0] + Mg [cytosol_0] | several | - | - | -
AS40_Kbase.sbml_R_rxn05616_c0: TRANS RXN 141ce | Mg [cytosol_0] <=> Mg [extracellular space] | several | - | - | -
C1R06_Kbase.sbml_R_rxn05528_c0: Copper transporting ATPase | ATP [cytosol_0] + H2O [cytosol_0] + Cu2 plus [cytosol_0] => H plus [cytosol_0] + ADP [cytosol_0] + Phosphate [cytosol_0] + Cu2 plus [extracellular space] | several | - | - | -
C1R06_Kbase.sbml_R_rxn10481_c0: Copper transport via ABC system | ATP [cytosol_0] + H2O [cytosol_0] + Cu2 plus [extracellular space] => H plus [cytosol_0] + ADP [cytosol_0] + Phosphate [cytosol_0] + Cu2 plus [cytosol_0] | several | - | - | -
C1R06_Kbase.sbml_R_rxn08924_c0: Mg2 plus importing ATPase | ATP [cytosol_0] + H2O [cytosol_0] + Mg [extracellular space] => H plus [cytosol_0] + ADP [cytosol_0] + Phosphate [cytosol_0] + Mg [cytosol_0] | several | - | - | -
C1R06_Kbase.sbml_R_rxn05616_c0: TRANS RXN 141ce | Mg [cytosol_0] <=> Mg [extracellular space] | several | - | - | -